ABC transporters - Bifidobacterium longum subsp. longum GT15
KEGG pathway blz02010
Organism: Bifidobacterium longum subsp. longum GT15 (Prokaryotes > Bacteria > Actinomycetota > Bifidobacterium)
Projected from a reference pathway through KEGG orthologs, so not all of it need apply to this organism.
Only part of this genome's gene assignments is listed here.
Class: Environmental Information Processing > Membrane transport

The ATP-binding cassette (ABC) transporters form one of the largest known protein families, and are widespread in bacteria, archaea, and eukaryotes. They couple ATP hydrolysis to active transport of a wide variety of substrates such as ions, sugars, lipids, sterols, peptides, proteins, and drugs. The structure of a prokaryotic ABC transporter usually consists of three components; typically two integral membrane proteins each having six transmembrane segments, two peripheral proteins that bind and hydrolyze ATP, and a periplasmic (or lipoprotein) substrate-binding protein. Many of the genes for the three components form operons as in fact observed in many bacterial and archaeal genomes. On the other hand, in a typical eukaryotic ABC transporter, the membrane spanning protein and the ATP-binding protein are fused, forming a multi-domain protein with the membrane-spanning domain (MSD) and the nucleotide-binding domain (NBD).

Interactions and regulation (reference wiring, genes placed by orthology)
Key: -> activation, -| inhibition, => induced expression, =| repressed expression, --- binding, -+- dissociation, ..> indirect effect, -/- lost interaction, ... state change.
Orthophosphate is linked to BLGT_01965 [pstB] (relation type not given)
L-Glutamate is linked to the complex of BLGT_07635 [gluA] + BLGT_07620 [gluD] + BLGT_06175 [gluB] (relation type not given)
Maltose/Maltodextrin is linked to BLGT_00140 [msmX] (relation type not given)
Galactose oligosaccharide/Cyclomaltodextrin/Maltodextrin is linked to BLGT_00140 [msmX] (relation type not given)
Melibiose/Raffinose/Isomaltotriose is linked to the complex of BLGT_00140 [msmX] + BLGT_08305 [msmG] (relation type not given)
Mannitol/D-Sorbitol is linked to BLGT_00140 [msmX] (relation type not given)
Sucrose/Maltose/alpha,alpha-Trehalose is linked to BLGT_00140 [msmX] (relation type not given)
Aldotetraouronic acid is linked to the complex of BLGT_02635 [lplB] + BLGT_02625 [lplA] (relation type not given)
Oligopeptide is linked to BLGT_06495 [oppB] (relation type not given)
Cellobiose is linked to BLGT_00140 [msmX] (relation type not given)
alpha-1,5-L-Arabinobiose/alpha-1,5-L-Arabinotriose/alpha-1,5-L-Arabinotetraose is linked to BLGT_00140 [msmX] (relation type not given)
Chitobiose is linked to BLGT_00140 [msmX] (relation type not given)
D-Glucose/D-Mannose is linked to BLGT_00140 [msmX] (relation type not given)
D-Galactofuranose is linked to BLGT_07565 [ytfR] (relation type not given)
Biotin is linked to BLGT_09315 [bioY] (relation type not given)
Biotin is linked to the complex of BLGT_03615 [ecfT] + BLGT_09315 [bioY] (relation type not given)

Genes
BLGT_01965: phosphate ABC transporter ATP-binding protein [K02036; EC 7.3.2.1]
BLGT_09315: biotin biosynthesis protein BioY [K03523]
BLGT_02960: cell division protein FtsE [K09812]
BLGT_06175: ABC transporter substrate-binding protein [K10005]
BLGT_07620: ABC transporter permease [K10007]
BLGT_07635: arginine ABC transporter ATP-binding protein [K10008; EC 7.4.2.1]
BLGT_00140: sugar ABC transporter ATP-binding protein [K10112; EC 7.5.2.-]
BLGT_08305: sugar ABC transporter permease [K10119]
BLGT_07565: sugar ABC transporter ATP-binding protein [K10820; EC 7.5.2.9]
BLGT_06495: ABC transporter permease [K15581]
BLGT_02355: ABC transporter ATP-binding protein [K16014]
BLGT_03615: cobalt ABC transporter permease [K16785]
BLGT_02625: ABC transporter substrate-binding protein [K17318]
BLGT_02635: sugar ABC transporter permease [K17319]
BLGT_09770: multidrug ABC transporter ATP-binding protein [K18890]
